Pseudomonas_SEED_model (gregmedlock/psy_recon): Retinol metabolism
Organism: an organism or community that the file does not name
5 reactions and 7 genes.
The model file names no subsystems; reactions are grouped by the subsystem or pathway that their identifiers have in BiGG, VMH, KEGG or MetaCyc, so a group may be only a fragment of its pathway.

1. Palmitoyl-CoA:retinol O-acyltransferase, EC 2.3.1.76
   Palmitoyl-CoA + Retinol ⇌ CoA + Retinol palmitate  (cytosol_0)
   Genes: AAO54696.1

2. beta-Carotene:oxygen 15,15'-oxidoreductase (bond-cleaving), EC 1.13.11.63, 1.14.99.36
   O2 + beta-Carotene ⇌ 2 Retinal  (cytosol_0)
   Genes: AAO57691.1

3. Retinol:NAD+ oxidoreductase, EC 1.1.1.1, 1.1.1.105
   NAD + Retinol ⇌ NADH + H+ + Retinal  (cytosol_0)
   Genes: AAO54859.1 or AAO55699.1 or AAO56199.1 or AAO56449.1 or AAO57736.1

4. Acyl-CoA:retinol O-acyltransferase, EC 2.3.1.76
   Retinol + Acyl-CoA ⇌ CoA + H+ + Retinyl ester  (cytosol_0)
   Genes: AAO54696.1

5. Palmitoyl-CoA:retinol O-acyltransferase, EC 2.3.1.76
   Palmitoyl-CoA + 11-cis-Retinol ⇌ CoA + 11-cis-Retinyl palmitate  (cytosol_0)
   Genes: AAO54696.1

Genes: AAO54696.1, AAO57691.1, AAO54859.1, AAO55699.1, AAO56199.1, AAO56449.1, AAO57736.1